1249651.3 (emmamglass/PATHGENN): Porphyrin and chlorophyll metabolism
Organism: Ehrlichia chaffeensis str. Heartland
13 reactions and 13 genes.
The model file names no subsystems; reactions are grouped by the subsystem or pathway that their identifiers have in BiGG, VMH, KEGG or MetaCyc, so a group may be only a fragment of its pathway.
Gene identifiers with a prefix, such as echa:ECHHL_0335, appear to be sequence matches in KEGG and can belong to other species.

1. FCLT (rxn30378_c), EC 4.99.1.1
   Protoporphyrin + Fe2+ <=> Heme + 2 H+  (cytosol)
   Genes: echa:ECHHL_0335

2. Heme O Biosynthesis (rxn38143_c), EC 2.5.1.-
   H2O + Heme + Farnesyldiphosphate <=> hemeO + PPi + H+  (cytosol)
   Genes: ech:ECH_1004

3. Anaerobic Cobalt Chelatase (rxn37661_c), EC 4.99.1.3
   Co2+ + Sirohydrochlorin <=> Cobalt-precorrin 2 + 2 H+  (cytosol)
   Genes: kal:KALB_1452

4. RXN-10642 (rxn35415_c), EC 4.1.1.37
   UroporphyrinogenI + 4 H+ => CoproporphyrinogenI + 4 CO2  (cytosol)
   Genes: echa:ECHHL_0001

5. Ferroxidase, Iron Ii:Oxygen Oxidoreductase (rxn31826_c), EC 1.16.3.1
   O2 + 4 H+ + 4 Fe2+ <=> 4 fe3 + 2 H2O  (cytosol)
   Genes: echa:ECHHL_0261

6. alpha-ribazole 5-phosphate phosphatase (rxn03150_c), EC 3.1.3.73
   alpha-Ribazole 5'-phosphate + H2O => alpha-Ribazole + Phosphate  (cytosol)
   Genes: kre:GWK63_00375

7. (S)-4-Amino-5-oxopentanoate 4,5-aminomutase (rxn38136_c), EC 5.4.3.8
   L-Glutamate1-semialdehyde <=> 5-Aminolevulinate  (cytosol)
   Genes: snr:SNOUR_37845

8. 5-Aminolevulinate hydro-lyase(adding 5-aminolevulinate and (rxn28081_c), EC 4.2.1.24
   2 5-Aminolevulinate => Porphobilinogen + 2 H2O + H+  (cytosol)
   Genes: ech:ECH_0821

9. (4-[2-carboxyethyl]-3-[carboxymethyl]pyrrol-2-yl)methyltransferase (hydrolysing) (rxn30743_c), EC 2.5.1.61, 4.3.1.8
   H2O + 4 Porphobilinogen => 4 NH3 + Hydroxymethylbilane  (cytosol)
   Genes: ech:ECH_0701

10. Hydroxymethylbilane hydro-lyase(cyclizing) (rxn31104_c), EC 4.2.1.75
   Hydroxymethylbilane <=> UroporphyrinogenIII + H2O  (cytosol)
   Genes: ech:ECH_0480

11. Uroporphyrinogen Iii Decarboxylase (rxn27432_c), EC 4.1.1.37
   4 H+ + UroporphyrinogenIII => 4 CO2 + CoproporphyrinogenIII  (cytosol)
   Genes: echa:ECHHL_0001

12. Coproporphyrinogen Iii Oxidase (rxn25989_c), EC 1.3.3.3
   CoproporphyrinogenIII + O2 + 2 H+ => ProtoporphyrinogenIX + 2 H2O + 2 CO2  (cytosol)
   Genes: echa:ECHHL_0517 or ech:ECH_0591

13. Magnesium-protoporphyrin IX chelatase (rxn38539_c), EC 6.6.1.1
   Mg + H2O + ATP + Protoporphyrin <=> Mg-protoporphyrin IX + ADP + Phosphate + 3 H+  (cytosol)
   Genes: pfg:AB870_05610

Genes: echa:ECHHL_0335, ech:ECH_0480, echa:ECHHL_0517, ech:ECH_0591, kal:KALB_1452, echa:ECHHL_0001, ech:ECH_0821, echa:ECHHL_0261, kre:GWK63_00375, ech:ECH_0701, snr:SNOUR_37845, ech:ECH_1004, pfg:AB870_05610